One subsystem of Path2Models BMID000000140354, a genome-scale metabolic model of Streptomyces cattleya (strain ATCC 35852 / DSM 46488 / JCM 4925 / NBRC 14057 / NRRL 8057): 13 reactions and 22 genes.
The model assigns no subsystems; reactions are grouped by the KEGG pathway of their KEGG reaction, so a group may be only a fragment of its pathway. Arrows are two-way because the pipeline did not curate directions.

- (6R)-5,10-methylenetetrahydrofolate + H2O + glycine ⇌ L-serine + (6S)-5,6,7,8-tetrahydrofolate in the intracellular. 5,10-Methylenetetrahydrofolate:glycine hydroxymethyltransferase (EC 2.1.2.1), encoded by SCAT_3753 or SCAT_4186 or SCAT_4302 or SCAT_4304 or MetaCyc_GJCM_3786_MONOMER or MetaCyc_GJCM_4222_MONOMER or MetaCyc_GJCM_4338_MONOMER.
- H2O + gamma-Glutamyl-beta-cyanoalanine ⇌ H(+) + 3-cyano-L-alaninate + L-glutamate in the intracellular. (5-Glutamyl)-peptide:amino-acid 5-glutamyltransferase (EC 2.3.2.2), encoded by SCAT_4837 or SCAT_4848.
- H2O + gamma-glutamyl-beta-aminopropiononitrile ⇌ β-aminopropionitrile + L-glutamate in the intracellular. gamma-Glutamyl-beta-aminopropiononitrile amidohydrolase (EC 2.3.2.2), encoded by SCAT_4837 or SCAT_4848.
- H2O + linamarin ⇌ beta-D-glucose + 2-hydroxy-2-methylpropanenitrile in the intracellular. RXN-5341.c (EC 3.2.1.21), encoded by SCAT_0067 or SCAT_0098 or MetaCyc_GJCM_98_MONOMER.
- beta-D-glucose + (2R)-2-hydroxy-2-methylbutanenitrile ⇌ lotaustralin + H2O in the intracellular. RXN-9674.c (EC 3.2.1.21), encoded by SCAT_0067 or SCAT_0098 or MetaCyc_GJCM_98_MONOMER.
- H2O + dhurrin ⇌ beta-D-glucose + (S)-4-hydroxymandelonitrile in the intracellular. RXN-9588.c (EC 3.2.1.-, 3.2.1.21), encoded by SCAT_0067 or SCAT_0098.
- H2O + (R)-amygdalin ⇌ (R)-prunasin + D-glucopyranose in the intracellular. amygdalin beta-glucosidase (EC 3.2.1.117, 3.2.1.21), encoded by SCAT_0067 or SCAT_0098.
- H2O + (R)-prunasin ⇌ mandelonitrile + D-glucopyranose in the intracellular. (R)-Prunasin beta-D-glucohydrolase (EC 3.2.1.118, 3.2.1.21), encoded by SCAT_0067 or SCAT_0098.
- formamide + H2O ⇌ NH4(+) + formate in the intracellular. Formamide amidohydrolase (EC 3.5.1.49), encoded by MetaCyc_GJCM_4999_MONOMER.
- NH4(+) + L-aspartate(1-) ⇌ L-asparagine zwitterion + H2O in the intracellular. L-Asparagine amidohydrolase (EC 3.5.1.1, 3.5.1.38, 3.5.5.4), encoded by SCAT_p1167 or SCAT_0075 or SCAT_2662 or SCAT_4284 or MetaCyc_GJCM_7036_MONOMER or MetaCyc_GJCM_2552_MONOMER.
- H(+) + diphosphate(3-) + AMP + L-asparagine zwitterion ⇌ NH4(+) + ATP + L-aspartate(1-) in the intracellular. L-aspartate:ammonia ligase (AMP-forming) (EC 6.3.1.1, 6.3.5.4), encoded by SCAT_0075 or SCAT_2662 or SCAT_4284 or SCAT_p1167 or MetaCyc_GJCM_75_MONOMER or MetaCyc_GJCM_2673_MONOMER or MetaCyc_GJCM_4320_MONOMER.
- H2O + N,N-dihydroxy-L-phenylalaninate + NADP(+) ⇌ H(+) + N-hydroxy-L-phenylalaninate + dioxygen + NADPH in the intracellular. N-hydroxy-L-phenylalanine,NADPH:oxygen oxidoreductase (N-hydroxylating) (EC 1.14.13.124), no gene assigned.
- H2O + N-hydroxy-L-phenylalaninate + NADP(+) ⇌ dioxygen + NADPH + L-phenylalanine in the intracellular. L-phenylalanine,NADPH:oxygen oxidoreductase (N-hydroxylating) (EC 1.14.13.124), no gene assigned.

Subsystem: Cyanoamino acid metabolism